A KEGG organism pathway
Organism: Blochmannia endosymbiont of Camponotus (Colobopsis) obliquus 757 (Prokaryotes > Bacteria > Enterobacteria > Blochmanniella)
Derived from the reference map by orthology, which does not show that the pathway is active here.

Reactions:
  L-Tyrosine <=> 3-(4-Hydroxyphenyl)pyruvate. L-Tyrosine + 2-Oxoglutarate <=> 3-(4-Hydroxyphenyl)pyruvate + L-Glutamate (R00734, EC 2.6.1.1, 2.6.1.9). Catalysed by aspartate aminotransferase: aspC (BOBLI757_424); histidinol-phosphate aminotransferase: hisC (BOBLI757_469).
  Prephenate => 3-(4-Hydroxyphenyl)pyruvate. Prephenate + NAD+ <=> 3-(4-Hydroxyphenyl)pyruvate + CO2 + NADH + H+ (R01728, EC 1.3.1.12). Catalysed by chorismate mutase / prephenate dehydrogenase: tyrA (BOBLI757_179).

This pathway is Novobiocin biosynthesis - Blochmannia endosymbiont of Camponotus (Colobopsis) obliquus 757.
KEGG pathway ben00401
Class: Metabolism > Biosynthesis of other secondary metabolites
